A KEGG organism pathway
Organism: Cobetia sp. UIB-001 (Prokaryotes > Bacteria > other Gammaproteobacteria > Cobetia)
Derived from the reference map by orthology, which does not show that the pathway is active here.
Only part of this genome's gene assignments is listed here.

## Genes
- dnaK (HA399_00660): molecular chaperone DnaK [K04043]
- groL (HA399_13255): chaperonin GroEL [K04077; EC 5.6.1.7]

Name of this pathway: Integrated stress response (ISR) signaling pathway - Cobetia sp. UIB-001
KEGG pathway cobu04156
Class: Cellular Processes > Cell growth and death
